Achromobacter xylosoxidans GCA_001298935.1 (cristalzucsd/Achromobacter_xylosoxidans): Alanine and Aspartate Metabolism
Organism: Achromobacter xylosoxidans
9 reactions and 8 genes.
The model file names no subsystems; reactions are grouped by the subsystem or pathway that their identifiers have in BiGG, VMH, KEGG or MetaCyc, so a group may be only a fragment of its pathway.

1. Alanine racemase, EC 5.1.1.1
   L-Alanine ⇌ D-Alanine  (cytoplasm)
   Genes: G_CUJ56616__46__1 or G_CUJ06123__46__1

2. D-Amino acid dehydrogenase, EC 1.4.99.1
   H2O + D-Alanine + FAD → FADH2 + Ammonium + Pyruvate  (cytoplasm)
   Genes: G_CUI72887__46__1

3. L-alanine transaminase, EC 2.6.1.2
   2-Oxoglutarate + L-Alanine ⇌ L-Glutamate + Pyruvate  (cytoplasm)
   Genes: G_CUI27780__46__1

4. Aspartate transaminase, EC 2.6.1.1
   2-Oxoglutarate + L-Aspartate ⇌ L-Glutamate + Oxaloacetate  (cytoplasm)
   Genes: G_CUJ02833__46__1 or G_CUJ02833__46__1

5. L-asparaginase, EC 3.5.1.38, 3.5.5.4, 3.5.1.1
   H2O + L-Asparagine → Ammonium + L-Aspartate  (periplasm)
   Genes: G_CUJ48224__46__1

6. L-aspartase, EC 4.3.1.1
   L-Aspartate → Ammonium + Fumarate  (cytoplasm)
   Genes: G_CUI48427__46__1

7. L-asparaginase, EC 3.5.1.38, 3.5.5.4, 3.5.1.1
   H2O + L-Asparagine → L-Aspartate + Ammonium  (cytoplasm)
   Genes: G_CUJ48224__46__1

8. Asparagine synthetase, EC 6.3.1.1, 6.3.5.4
   L-Aspartate + Ammonium + ATP → H+ + Diphosphate + AMP + L-Asparagine  (cytoplasm)
   Genes: G_CUI88245__46__1

9. Asparagine synthase (glutamine-hydrolysing), EC 6.3.5.4
   L-Aspartate + ATP + L-Glutamine + H2O → H+ + Diphosphate + L-Glutamate + AMP + L-Asparagine  (cytoplasm)
   Genes: G_CUI88245__46__1

Genes: G_CUJ56616__46__1, G_CUJ06123__46__1, G_CUI27780__46__1, G_CUJ02833__46__1, G_CUI48427__46__1, G_CUJ48224__46__1, G_CUI88245__46__1, G_CUI72887__46__1